Lactobacillus hokkaidonensis JCM 18461 (Tjmoutinho/Lactobacillus): Taurine and hypotaurine metabolism
Organism: Paucilactobacillus hokkaidonensis JCM 18461
3 reactions and 4 genes.
The model file names no subsystems; reactions are grouped by the subsystem or pathway that their identifiers have in BiGG, VMH, KEGG or MetaCyc, so a group may be only a fragment of its pathway.

- ATP + Acetate ⇌ ADP + Acetylphosphate in the cytosol. ATP:acetate phosphotransferase (EC 2.7.2.1, 2.7.2.15), encoded by 1291742_._4_._peg_._3414.
- Phosphate + Acetyl-CoA ⇌ CoA + Acetylphosphate in the cytosol. acetyl-CoA:phosphate acetyltransferase (EC 2.3.1.8), encoded by 1291742_._4_._peg_._3263.
- L-Arginine + Taurine ⇌ Ornithine + Taurocyamine in the cytosol. L-arginine:taurine amidinotransferase (EC 2.1.4.1), encoded by 1291742_._4_._peg_._1145 or 1291742_._4_._peg_._2968.

Genes: 1291742_._4_._peg_._3414, 1291742_._4_._peg_._1145, 1291742_._4_._peg_._2968, 1291742_._4_._peg_._3263